# De Novo Triacylglycerol Biosynthesis TG(i-24:0/i-24:0/a-21:0) (SMP0043308, PW044212)

Organism: Homo sapiens
Category: Metabolic

## Summary
A triglyceride (TG, triacylglycerol, TAG, or triacylglyceride) is an ester derived from glycerol and three fatty acids. Triglycerides are the main constituents of body fat in humans and other animals, as well as vegetable fat. They are also present in the blood to enable the bidirectional transference of adipose fat and blood glucose from the liver, and are a major component of human skin oils. (Wikipedia) De novo biosynthesis of triglycerides is also known as the phosphatidic acid pathway, and it is mainly associated with the liver and adipose tissue. All membrane-localized enzymes are coloured dark green in the image. First, dihydroxyacetone phosphate (or glycerone phosphate) from glycolysis is used by the cytosolic enzyme glycerol-3-phosphate dehydrogenase [NAD(+)] to synthesize sn-glycerol 3-phosphate. Second, the mitochondrial outer membrane enzyme glycerol-3-phosphate acyltransferase esterifies an acyl-group to the sn-1 position of sn-glycerol 3-phosphate to form 1-acyl-sn-glycerol 3-phosphate (lysophosphatidic acid or LPA). The next three steps are localized to the endoplasmic reticulum membrane. The enzyme 1-acyl-sn-glycerol-3-phosphate acyltransferase converts LPA into phosphatidic acid (1,2-diacyl-sn-glycerol 3-phosphate) by esterifying an acyl-group to the sn-2 position of the glycerol backbone. Next, magnesium-dependent phosphatidate phosphatase catalyzes the conversion of phosphatidic acid into diacylglycerol. Last, the enzyme diacylglycerol O-acyltransferase synthesizes triacylglycerol from diacylglycerol and a fatty acyl-CoA.

## Steps
1. NADH + Dihydroxyacetone phosphate + Hydrogen Ion => NAD + Glycerol 3-phosphate; catalysed by Glycerol-3-phosphate dehydrogenase [NAD(+)], cytoplasmic (GPD1)
2. Isotetracosanoyl-CoA + Glycerol 3-phosphate => Coenzyme A + LPA(i-24:0/0:0); catalysed by Glycerol-3-phosphate acyltransferase 1, mitochondrial (GPAM)
3. Isotetracosanoyl-CoA + LPA(i-24:0/0:0) => Coenzyme A + PA(i-24:0/i-24:0); catalysed by 1-acyl-sn-glycerol-3-phosphate acyltransferase alpha (AGPAT1)
4. Water + PA(i-24:0/i-24:0) => Phosphate + DG(i-24:0/i-24:0/0:0); catalysed by Phosphatidate phosphatase LPIN1 (LPIN1)
5. Anteisoheneicosanoyl-CoA + DG(i-24:0/i-24:0/0:0) => Coenzyme A + TG(i-24:0/i-24:0/a-21:0); catalysed by Diacylglycerol O-acyltransferase 1 (DGAT1)

## Linked pathways
Glycolysis via Dihydroxyacetone phosphate

## Proteins
Glycerol-3-phosphate acyltransferase 1, mitochondrial (GPAM, Q9HCL2); Glycerol-3-phosphate dehydrogenase [NAD(+)], cytoplasmic (GPD1, P21695); 1-acyl-sn-glycerol-3-phosphate acyltransferase alpha (AGPAT1, Q99943); Diacylglycerol O-acyltransferase 1 (DGAT1, O75907); Phosphatidate phosphatase LPIN1 (LPIN1, Q14693)

## Metabolites
Anteisoheneicosanoyl-CoA; Coenzyme A; DG(i-24:0/i-24:0/0:0); Dihydroxyacetone phosphate; Glycerol 3-phosphate; Hydrogen Ion; Isotetracosanoyl-CoA; LPA(i-24:0/0:0); NAD; NADH; PA(i-24:0/i-24:0); Phosphate; TG(i-24:0/i-24:0/a-21:0); Water

## References
PMID 18238778, PMID 21873652, PMID 16214399, PMID 8944226, PMID 24549054, PMID 7772607, PMID 14702039, PMID 17974005